Anaplerotic Reactions in Escherichia coli (genome 562.13754)
Subsystem of BiGGr 562_13754, a genome-scale metabolic model of Escherichia coli (genome 562.13754). It holds 7 reactions and 10 genes.
The model file names no subsystems; reactions are grouped by the subsystem or pathway that their identifiers have in BiGG, VMH, KEGG or MetaCyc, so a group may be only a fragment of its pathway.

1. Isocitrate lyase (ICL), EC 4.1.3.1
   isocitrate(3-) -> glyoxylate + succinate(2-)  (cytosol)
   Genes: FLPILCDE_00005

2. malate synthase (MALS), EC 2.3.3.9
   acetyl-CoA(4-) + glyoxylate + H2O -> coenzyme A(4-) + hydron + (S)-malate(2-)  (cytosol)
   Genes: FLPILCDE_00004 or FLPILCDE_03372

3. malic enzyme (NAD) (ME1), EC 1.1.1.38, 1.1.1.39
   (S)-malate(2-) + NAD(1-) -> CO2 + NADH(2-) + pyruvate  (cytosol)
   Genes: FLPILCDE_01903

4. malic enzyme (NADP) (ME2), EC 1.1.1.40
   (S)-malate(2-) + NADP(3-) -> CO2 + NADPH(4-) + pyruvate  (cytosol)
   Genes: FLPILCDE_02865

5. inorganic triphosphatase (PPA2), EC 3.6.1.25
   H2O + triphosphate(4-) -> hydron + phosphate + diphosphate(3-)  (cytosol)
   Genes: FLPILCDE_02906 or FLPILCDE_03118 or FLPILCDE_03453

6. phosphoenolpyruvate carboxykinase (PPCK), EC 4.1.1.49
   ATP(4-) + oxaloacetate(2-) -> ADP(3-) + CO2 + phosphonatoenolpyruvate  (cytosol)
   Genes: FLPILCDE_03802

7. phosphoenolpyruvate carboxylase (PPC), EC 4.1.1.31
   CO2 + H2O + phosphonatoenolpyruvate -> hydron + oxaloacetate(2-) + phosphate  (cytosol)
   Genes: FLPILCDE_04360